One subsystem of Generated by homology with MetaCyc database (JunGeng/Microbiota-D3), a genome-scale metabolic model of Intestinibacter bartlettii DSM 16795: 9 reactions and 11 genes.

- 2-phospho-D-glycerate <=> 3-phospho-D-glycerate in the system. 2,3-bisphosphoglycerate-independent phosphoglycerate mutase;2,3-bisphosphoglycerate-dependent phosphoglycerate mutase;cofactor-independent phosphoglycerate mutase (EC 5.4.2.12), encoded by gpmI [WP_007285548.1] or NQ514_RS08020 [WP_007286993.1].
- ATP + 3-phospho-D-glycerate <=> ADP + 3-phospho-D-glyceroyl-phosphate in the system. phosphoglycerate kinase;3-phosphoglycerate kinase (EC 2.7.2.3), encoded by NQ514_RS03685 [WP_007285546.1].
- D-glyceraldehyde 3-phosphate + NAD+ + phosphate <=> 3-phospho-D-glyceroyl-phosphate + NADH + H+ in the system. glyceraldehyde-3-phosphate dehydrogenase;NAD-dependent glyceraldehyde-3-phosphate dehydrogenase;NAD+-dependent glyceraldehyde-3-phosphate dehydrogenase;glyceraldehyde 3-phosphate dehydrogenase (EC 1.2.1.12), encoded by gap [WP_007285545.1] or gap [WP_007286779.1].
- 2-phospho-D-glycerate <=> phosphoenolpyruvate + H2O in the system. enolase;phosphoglycerate enolase;phosphopyruvate hydratase (EC 4.2.1.11), encoded by eno [WP_007285549.1].
- ADP + phosphoenolpyruvate + H+ => ATP + pyruvate in the system. pyruvate kinase (EC 2.7.1.40), encoded by pyk [WP_007285450.1].
- beta-D-fructose 1,6-bisphosphate + H2O => beta-D-fructofuranose 6-phosphate + phosphate in the system. fructose-1,6-bisphosphatase;fructose 1,6-bisphosphatase;fructose-1,6-biphosphate phosphatase (EC 3.1.3.11), encoded by glpX [WP_007287624.1].
- ATP + beta-D-fructofuranose 6-phosphate => ADP + beta-D-fructose 1,6-bisphosphate + H+ in the system. 6-phosphofructokinase;6-phosphofructose kinase (EC 2.7.1.11), encoded by pfkA [WP_007285449.1].
- beta-D-fructose 1,6-bisphosphate <=> glycerone phosphate + D-glyceraldehyde 3-phosphate in the system. fructose-bisphosphate aldolase;fructose-1,6-bisphosphate aldolase;D-fructose-1,6-bisphosphate D-glyceraldehyde-3-phosphate-lyase (glycerone-phosphate-forming);fructose bisphosphate aldolase;D-fructose 1,6-bisphosphate aldolase (EC 4.1.2.13), encoded by fba [WP_007286459.1].
- D-glyceraldehyde 3-phosphate <=> glycerone phosphate in the system. triose phosphate isomerase;D-glyceraldehyde-3-phosphate aldose-ketose-isomerase;triosephosphate isomerase;triose-phosphate isomerase (EC 5.3.1.1), encoded by NQ514_RS03685 [WP_007285546.1] or tpiA [WP_007285547.1] or NQ514_RS10105 [WP_007287748.1].

Genes: gap, glpX, fba, pfkA, gpmI, NQ514_RS08020, eno, NQ514_RS03685, tpiA, NQ514_RS10105, pyk

Subsystem: glycolysis II (from fructose 6-phosphate)